Purine metabolism - Staphylococcus aureus subsp. aureus T0131 (MRSA)
KEGG pathway sut00230
Organism: Staphylococcus aureus subsp. aureus T0131 (MRSA) (Prokaryotes > Bacteria > Bacilli > Staphylococcus)
The steps and any description are KEGG's general ones. This genome's genes are matched to them by orthology.
Class: Metabolism > Nucleotide metabolism

De novo purine biosynthesis, PRPP + glutamine => IMP (module M00048, complete in this genome):
Step 1: 5-Phospho-alpha-D-ribose 1-diphosphate + L-Glutamine => 5-Phosphoribosylamine. 5-Phosphoribosylamine + Diphosphate + L-Glutamate <=> L-Glutamine + 5-Phospho-alpha-D-ribose 1-diphosphate + H2O (R01072, EC 2.4.2.14). Catalysed by amidophosphoribosyltransferase: SAT0131_01106.
Step 2: 5-Phosphoribosylamine => 5'-Phosphoribosylglycinamide. ATP + 5-Phosphoribosylamine + Glycine <=> ADP + Orthophosphate + 5'-Phosphoribosylglycinamide (R04144, EC 6.3.4.13). Catalysed by phosphoribosylamine---glycine ligase: SAT0131_01110.
Step 3: 5'-Phosphoribosylglycinamide => 5'-Phosphoribosyl-N-formylglycinamide. 10-Formyltetrahydrofolate + 5'-Phosphoribosylglycinamide <=> Tetrahydrofolate + 5'-Phosphoribosyl-N-formylglycinamide (R04325, EC 2.1.2.2). Catalysed by phosphoribosylglycinamide formyltransferase 1: SAT0131_01108.
Step 4: 5'-Phosphoribosyl-N-formylglycinamide => 2-(Formamido)-N1-(5'-phosphoribosyl)acetamidine. ATP + 5'-Phosphoribosyl-N-formylglycinamide + L-Glutamine + H2O <=> ADP + Orthophosphate + 2-(Formamido)-N1-(5'-phosphoribosyl)acetamidine + L-Glutamate (R04463, EC 6.3.5.3). Catalysed by phosphoribosylformylglycinamidine synthase subunit PurS: SAT0131_01103; phosphoribosylformylglycinamidine synthase subunit PurQ / glutaminase: SAT0131_01104; phosphoribosylformylglycinamidine synthase subunit PurL: SAT0131_01105.
Step 5: 2-(Formamido)-N1-(5'-phosphoribosyl)acetamidine => Aminoimidazole ribotide. ATP + 2-(Formamido)-N1-(5'-phosphoribosyl)acetamidine <=> ADP + Orthophosphate + Aminoimidazole ribotide (R04208, EC 6.3.3.1). Catalysed by phosphoribosylformylglycinamidine cyclo-ligase: SAT0131_01107.
Step 6: Aminoimidazole ribotide => 5-Carboxyamino-1-(5-phospho-D-ribosyl)imidazole. ATP + Aminoimidazole ribotide + HCO3- <=> ADP + Orthophosphate + 5-Carboxyamino-1-(5-phospho-D-ribosyl)imidazole (R07404, EC 6.3.4.18). Catalysed by 5-(carboxyamino)imidazole ribonucleotide synthase: SAT0131_01101.
Step 7: 5-Carboxyamino-1-(5-phospho-D-ribosyl)imidazole <=> 1-(5-Phospho-D-ribosyl)-5-amino-4-imidazolecarboxylate (R07405, EC 5.4.99.18). Catalysed by 5-(carboxyamino)imidazole ribonucleotide mutase: SAT0131_01100.
Step 8: 1-(5-Phospho-D-ribosyl)-5-amino-4-imidazolecarboxylate <=> 1-(5'-Phosphoribosyl)-5-amino-4-(N-succinocarboxamide)-imidazole. ATP + 1-(5-Phospho-D-ribosyl)-5-amino-4-imidazolecarboxylate + L-Aspartate <=> ADP + Orthophosphate + 1-(5'-Phosphoribosyl)-5-amino-4-(N-succinocarboxamide)-imidazole (R04591, EC 6.3.2.6). Catalysed by phosphoribosylaminoimidazole-succinocarboxamide synthase: SAT0131_01102.
Step 9: 1-(5'-Phosphoribosyl)-5-amino-4-(N-succinocarboxamide)-imidazole <=> 1-(5'-Phosphoribosyl)-5-amino-4-imidazolecarboxamide. 1-(5'-Phosphoribosyl)-5-amino-4-(N-succinocarboxamide)-imidazole <=> Fumarate + 1-(5'-Phosphoribosyl)-5-amino-4-imidazolecarboxamide (R04559, EC 4.3.2.2). Catalysed by adenylosuccinate lyase: SAT0131_02035.
Step 10: 1-(5'-Phosphoribosyl)-5-amino-4-imidazolecarboxamide => 1-(5'-Phosphoribosyl)-5-formamido-4-imidazolecarboxamide. 10-Formyltetrahydrofolate + 1-(5'-Phosphoribosyl)-5-amino-4-imidazolecarboxamide <=> Tetrahydrofolate + 1-(5'-Phosphoribosyl)-5-formamido-4-imidazolecarboxamide (R04560, EC 2.1.2.3). Catalysed by phosphoribosylaminoimidazolecarboxamide formyltransferase / IMP cyclohydrolase: SAT0131_01109.
Step 11: 1-(5'-Phosphoribosyl)-5-formamido-4-imidazolecarboxamide <=> IMP. IMP + H2O <=> 1-(5'-Phosphoribosyl)-5-formamido-4-imidazolecarboxamide (R01127, EC 3.5.4.10). Catalysed by phosphoribosylaminoimidazolecarboxamide formyltransferase / IMP cyclohydrolase: SAT0131_01109.

Guanine ribonucleotide biosynthesis, IMP => GDP,GTP (module M00050, complete in this genome):
Step 1: IMP => Xanthosine 5'-phosphate. IMP + NAD+ + H2O <=> Xanthosine 5'-phosphate + NADH + H+ (R01130, EC 1.1.1.205). Catalysed by IMP dehydrogenase: SAT0131_00422.
Step 2: Xanthosine 5'-phosphate => GMP. ATP + Xanthosine 5'-phosphate + Ammonia <=> AMP + Diphosphate + GMP (R01230, EC 6.3.5.2). Catalysed by GMP synthase (glutamine-hydrolysing): SAT0131_00424. Alternatively: ATP + Xanthosine 5'-phosphate + L-Glutamine + H2O <=> AMP + Diphosphate + GMP + L-Glutamate (R01231, EC 6.3.5.2). Catalysed by GMP synthase (glutamine-hydrolysing): SAT0131_00424.
Step 3: GMP <=> GDP. ATP + GMP <=> ADP + GDP (R00332, EC 2.7.4.8). Catalysed by guanylate kinase: SAT0131_01258.
Step 4: GDP <=> GTP. ATP + GDP <=> ADP + GTP (R00330, EC 2.7.4.6). Catalysed by nucleoside-diphosphate kinase: SAT0131_01557.

Adenine ribonucleotide biosynthesis, IMP => ADP,ATP (module M00049, complete in this genome):
Step 1: IMP => N6-(1,2-Dicarboxyethyl)-AMP. GTP + IMP + L-Aspartate <=> GDP + Orthophosphate + N6-(1,2-Dicarboxyethyl)-AMP (R01135, EC 6.3.4.4). Catalysed by adenylosuccinate synthase: SAT0131_00019.
Step 2: N6-(1,2-Dicarboxyethyl)-AMP => AMP. N6-(1,2-Dicarboxyethyl)-AMP <=> Fumarate + AMP (R01083, EC 4.3.2.2). Catalysed by adenylosuccinate lyase: SAT0131_02035.
Step 3: AMP <=> ADP. ATP + AMP <=> 2 ADP (R00127, EC 2.7.4.3). Catalysed by adenylate kinase: SAT0131_02402.
Step 4: ADP <=> ATP. ATP + NDP <=> ADP + Nucleoside triphosphate (R00331, EC 2.7.4.6). Catalysed by nucleoside-diphosphate kinase: SAT0131_01557.

Deoxyribonucleotide biosynthesis, ADP/GDP/CDP/UDP => dATP/dGTP/dCTP/dUTP (module M00053, complete in this genome):
Step 1: ADP => dADP. dADP + Thioredoxin disulfide + H2O <=> Thioredoxin + ADP (R02017, EC 1.17.4.1). Catalysed by ribonucleoside-diphosphate reductase alpha chain: SAT0131_00801; ribonucleoside-diphosphate reductase beta chain: SAT0131_00802.
Step 2: dADP <=> dATP. ATP + dADP <=> ADP + dATP (R01137, EC 2.7.4.6). Catalysed by nucleoside-diphosphate kinase: SAT0131_01557.
Step 3: New starting compound: GDP => dGDP. dGDP + Thioredoxin disulfide + H2O <=> GDP + Thioredoxin (R02019, EC 1.17.4.1). Catalysed by ribonucleoside-diphosphate reductase alpha chain: SAT0131_00801; ribonucleoside-diphosphate reductase beta chain: SAT0131_00802.
Step 4: dGDP <=> dGTP. ATP + dGDP <=> ADP + dGTP (R01857, EC 2.7.4.6). Catalysed by nucleoside-diphosphate kinase: SAT0131_01557.
Step 5: New starting compound: CDP => dCDP. dCDP + Thioredoxin disulfide + H2O <=> Thioredoxin + CDP (R02024, EC 1.17.4.1). Catalysed by ribonucleoside-diphosphate reductase alpha chain: SAT0131_00801; ribonucleoside-diphosphate reductase beta chain: SAT0131_00802.
Step 6: dCDP => dCTP. ATP + dCDP <=> ADP + dCTP (R02326, EC 2.7.4.6). Catalysed by nucleoside-diphosphate kinase: SAT0131_01557.
Step 7: New starting compound: UDP => dUDP. dUDP + Thioredoxin disulfide + H2O <=> Thioredoxin + UDP (R02018, EC 1.17.4.1). Catalysed by ribonucleoside-diphosphate reductase alpha chain: SAT0131_00801; ribonucleoside-diphosphate reductase beta chain: SAT0131_00802.
Step 8: dUDP => dUTP. ATP + dUDP <=> ADP + dUTP (R02331, EC 2.7.4.6). Catalysed by nucleoside-diphosphate kinase: SAT0131_01557.

Further reactions:
Adenosine => Inosine. Adenosine + H2O <=> Inosine + Ammonia (R01560, EC 3.5.4.4). Catalysed by purine-nucleoside/S-methyl-5'-thioadenosine phosphorylase / adenosine deaminase: SAT0131_01234.
Inosine <=> Hypoxanthine. Inosine + Orthophosphate <=> Hypoxanthine + alpha-D-Ribose 1-phosphate (R01863, EC 2.4.2.1). Catalysed by purine-nucleoside phosphorylase: SAT0131_00124, SAT0131_02303; purine-nucleoside/S-methyl-5'-thioadenosine phosphorylase / adenosine deaminase: SAT0131_01234.
Guanosine <=> Guanine. Guanosine + Orthophosphate <=> Guanine + alpha-D-Ribose 1-phosphate (R02147, EC 2.4.2.1). Catalysed by purine-nucleoside phosphorylase: SAT0131_00124, SAT0131_02303; purine-nucleoside/S-methyl-5'-thioadenosine phosphorylase / adenosine deaminase: SAT0131_01234.
D-Ribose 5-phosphate => 5-Phospho-alpha-D-ribose 1-diphosphate. ATP + D-Ribose 5-phosphate <=> AMP + 5-Phospho-alpha-D-ribose 1-diphosphate (R01049, EC 2.7.6.1). Catalysed by ribose-phosphate pyrophosphokinase: SAT0131_00546.
1-(5'-Phosphoribosyl)-5-amino-4-imidazolecarboxamide <=> 5-Amino-4-imidazolecarboxyamide. 1-(5'-Phosphoribosyl)-5-amino-4-imidazolecarboxamide + Diphosphate <=> 5-Amino-4-imidazolecarboxyamide + 5-Phospho-alpha-D-ribose 1-diphosphate (R04378, EC 2.4.2.7). Catalysed by adenine phosphoribosyltransferase: SAT0131_01734.
Hypoxanthine => IMP. IMP + Diphosphate <=> Hypoxanthine + 5-Phospho-alpha-D-ribose 1-diphosphate (R01132, EC 2.4.2.8). Catalysed by hypoxanthine phosphoribosyltransferase: SAT0131_00556.
Adenine <=> Deoxyadenosine. Deoxyadenosine + Orthophosphate <=> Adenine + 2-Deoxy-D-ribose 1-phosphate (R02557, EC 2.4.2.1). Catalysed by purine-nucleoside phosphorylase: SAT0131_00124, SAT0131_02303.
Deoxyadenosine => dAMP. ATP + Deoxyadenosine <=> ADP + dAMP (R02089, EC 2.7.1.76). Catalysed by deoxyadenosine/deoxycytidine kinase: SAT0131_00610.
dAMP <=> dADP. ATP + dAMP <=> ADP + dADP (R01547, EC 2.7.4.3). Catalysed by adenylate kinase: SAT0131_02402.
Deoxyinosine <=> Hypoxanthine. Deoxyinosine + Orthophosphate <=> Hypoxanthine + 2-Deoxy-D-ribose 1-phosphate (R02748, EC 2.4.2.1). Catalysed by purine-nucleoside phosphorylase: SAT0131_00124, SAT0131_02303.
AMP <=> Adenine. AMP + Diphosphate <=> Adenine + 5-Phospho-alpha-D-ribose 1-diphosphate (R00190, EC 2.4.2.7). Catalysed by adenine phosphoribosyltransferase: SAT0131_01734.
Adenosine <=> Adenine. Adenosine + Orthophosphate <=> Adenine + alpha-D-Ribose 1-phosphate (R01561, EC 2.4.2.1). Catalysed by purine-nucleoside phosphorylase: SAT0131_00124, SAT0131_02303; purine-nucleoside/S-methyl-5'-thioadenosine phosphorylase / adenosine deaminase: SAT0131_01234.
Xanthine => Xanthosine 5'-phosphate. Xanthosine 5'-phosphate + Diphosphate <=> Xanthine + 5-Phospho-alpha-D-ribose 1-diphosphate (R02142, EC 2.4.2.22, 2.4.2.8). Catalysed by hypoxanthine phosphoribosyltransferase: SAT0131_00556; xanthine phosphoribosyltransferase: SAT0131_00420.
Xanthosine <=> Xanthine. Xanthosine + Orthophosphate <=> Xanthine + alpha-D-Ribose 1-phosphate (R02297, EC 2.4.2.1). Catalysed by purine-nucleoside phosphorylase: SAT0131_00124, SAT0131_02303.
Urea => HCO3- + Ammonia. Urea + 2 H2O <=> HCO3- + 2 Ammonia (R13420, EC 3.5.1.5). Catalysed by urease subunit alpha: SAT0131_02468; urease subunit beta: SAT0131_02466; urease subunit gamma: SAT0131_02465.
Carbamoyl phosphate => HCO3- + Ammonia. ATP + Ammonia + HCO3- <=> ADP + Carbamoyl phosphate + H2O (R00150, EC 2.7.2.2). Catalysed by carbamate kinase: SAT0131_01214, SAT0131_02898.
P1,P4-Bis(5'-adenosyl)tetraphosphate => ADP. P1,P4-Bis(5'-adenosyl)tetraphosphate + H2O <=> 2 ADP (R00125, EC 3.6.1.41). Catalysed by bis(5'-nucleosyl)-tetraphosphatase (symmetrical): SAT0131_01688.
ATP => dATP. ATP + Formate <=> dATP + CO2 + H2O (R11634, EC 1.1.98.6). Catalysed by ribonucleoside-triphosphate reductase (formate): SAT0131_02850.
GMP => IMP. IMP + Ammonia + NADP+ <=> GMP + NADPH + H+ (R01134, EC 1.7.1.7). Catalysed by GMP reductase: SAT0131_01408.
Guanine => GMP. GMP + Diphosphate <=> Guanine + 5-Phospho-alpha-D-ribose 1-diphosphate (R01229, EC 2.4.2.22, 2.4.2.8). Catalysed by hypoxanthine phosphoribosyltransferase: SAT0131_00556; xanthine phosphoribosyltransferase: SAT0131_00420.
dGTP => dGMP. dGTP + H2O <=> dGMP + Diphosphate (R01855, EC 3.6.1.-). Catalysed by XTP/dITP diphosphohydrolase: SAT0131_01194.
Deoxyguanosine <=> dGMP. ATP + Deoxyguanosine <=> ADP + dGMP (R01967, EC 2.7.1.113). Catalysed by deoxyguanosine kinase: SAT0131_00611.
dGMP <=> dGDP. ATP + dGMP <=> ADP + dGDP (R02090, EC 2.7.4.8). Catalysed by guanylate kinase: SAT0131_01258.
N6-Succino-2-amino-2'-deoxyadenylate => dZMP. N6-Succino-2-amino-2'-deoxyadenylate <=> dZMP + Fumarate (R12851, EC 4.3.2.2). Catalysed by adenylosuccinate lyase: SAT0131_02035.
dZMP => dZDP. dZMP + ATP <=> dZDP + ADP (R12852, EC 2.7.4.8). Catalysed by guanylate kinase: SAT0131_01258.
dZDP => dZTP. dZDP + ATP <=> dZTP + ADP (R12853, EC 2.7.4.6). Catalysed by nucleoside-diphosphate kinase: SAT0131_01557.
Deoxyguanosine <=> Guanine. Deoxyguanosine + Orthophosphate <=> Guanine + 2-Deoxy-D-ribose 1-phosphate (R01969, EC 2.4.2.1). Catalysed by purine-nucleoside phosphorylase: SAT0131_00124, SAT0131_02303.
GTP => Guanosine 3'-diphosphate 5'-triphosphate. ATP + GTP <=> AMP + Guanosine 3'-diphosphate 5'-triphosphate (R00429, EC 2.7.6.5). Catalysed by GTP diphosphokinase / guanosine-3',5'-bis(diphosphate) 3'-diphosphatase: SAT0131_01733; GTP pyrophosphokinase: SAT0131_01041, SAT0131_02708.
Guanosine 3',5'-bis(diphosphate) <=> GDP. Guanosine 3',5'-bis(diphosphate) + H2O <=> GDP + Diphosphate (R00336, EC 3.1.7.2). Catalysed by GTP diphosphokinase / guanosine-3',5'-bis(diphosphate) 3'-diphosphatase: SAT0131_01733.
GTP => dGTP. GTP + Formate <=> dGTP + CO2 + H2O (R11633, EC 1.1.98.6). Catalysed by ribonucleoside-triphosphate reductase (formate): SAT0131_02850.
IDP <=> ITP. ATP + IDP <=> ADP + ITP (R00722, EC 2.7.4.6). Catalysed by nucleoside-diphosphate kinase: SAT0131_01557.
ITP => IMP. ITP + H2O <=> IMP + Diphosphate (R00720, EC 3.6.1.66). Catalysed by XTP/dITP diphosphohydrolase: SAT0131_01194.
ADP-ribose => D-Ribose 5-phosphate. ADP-ribose + H2O <=> AMP + D-Ribose 5-phosphate (R01054, EC 3.6.1.13, 3.6.1.-). Catalysed by ADP-ribose diphosphatase: SAT0131_01592.
alpha-D-Ribose 1-phosphate <=> D-Ribose 5-phosphate (R01057, EC 5.4.2.2, 5.4.2.7). Catalysed by phosphoglucomutase: SAT0131_02687; phosphopentomutase: SAT0131_00128.
XTP => Xanthosine 5'-phosphate. XTP + H2O <=> Xanthosine 5'-phosphate + Diphosphate (R02720, EC 3.6.1.66). Catalysed by XTP/dITP diphosphohydrolase: SAT0131_01194.
dIDP <=> dITP. ATP + dIDP <=> ADP + dITP (R03530, EC 2.7.4.6). Catalysed by nucleoside-diphosphate kinase: SAT0131_01557.
dITP => 2'-Deoxyinosine 5'-phosphate. dITP + H2O <=> 2'-Deoxyinosine 5'-phosphate + Diphosphate (R03531, EC 3.6.1.66). Catalysed by XTP/dITP diphosphohydrolase: SAT0131_01194.
2',3'-Cyclic AMP => 3'-AMP. 2',3'-Cyclic AMP + H2O <=> 3'-AMP (R03537, EC 3.1.4.16). Catalysed by 2',3'-cyclic-nucleotide 2'-phosphodiesterase / 3'-nucleotidase: SAT0131_00134; 2',3'-cyclic-nucleotide 2'-phosphodiesterase: SAT0131_01344.
3'-AMP => Adenosine. 3'-AMP + H2O <=> Adenosine + Orthophosphate (R01562, EC 3.1.3.6). Catalysed by 2',3'-cyclic-nucleotide 2'-phosphodiesterase / 3'-nucleotidase: SAT0131_00134.
2',3'-Cyclic GMP => Guanosine 3'-phosphate. 2',3'-Cyclic GMP + H2O <=> Guanosine 3'-phosphate (R05135, EC 3.1.4.16). Catalysed by 2',3'-cyclic-nucleotide 2'-phosphodiesterase / 3'-nucleotidase: SAT0131_00134; 2',3'-cyclic-nucleotide 2'-phosphodiesterase: SAT0131_01344.
Guanosine 3'-phosphate => Guanosine. Guanosine 3'-phosphate + H2O <=> Guanosine + Orthophosphate (R02148, EC 3.1.3.6). Catalysed by 2',3'-cyclic-nucleotide 2'-phosphodiesterase / 3'-nucleotidase: SAT0131_00134.

Modules complete in this genome:
De novo purine biosynthesis, PRPP + glutamine => IMP (M00048)
Adenine ribonucleotide biosynthesis, IMP => ADP,ATP (M00049)
Guanine ribonucleotide biosynthesis, IMP => GDP,GTP (M00050)
Deoxyribonucleotide biosynthesis, ADP/GDP/CDP/UDP => dATP/dGTP/dCTP/dUTP (M00053)
PRPP biosynthesis, ribose-5P => PRPP (M00005)
